Beta-alanine metabolism in Escherichia coli KTE17
Subsystem of AGORA2 Escherichia coli KTE17, a genome-scale metabolic model of Escherichia coli KTE17, version 2.01. It holds 8 reactions and 18 genes.

1. Aminobutyraldehyde Dehydrogenase, EC 1.2.1.-, 1.2.1.19, 1.2.1.3
   4-Aminobutanal + H2O + NAD+ → 4-Aminobutanoate + 2 H+ + NADH  (cytosol)
   Genes: (WP_001075686.1 or WP_000183978.1 or WP_000115933.1 or WP_000153502.1) or WE1_RS13190 or (WE1_RS03335 or WP_000799949.1 or WP_001289165.1) or WE1_RS13300

2. 4-Aminobutyraldehyde:nad[c]+ oxidoreductase, EC 1.2.1.3
   4-Aminobutanal + H2O + NADP+ ⇌ 4-Aminobutanoate + 2 H+ + NADPH  (cytosol)
   Genes: WP_000183978.1 or WP_001075686.1 or WP_000115933.1 or WP_000153502.1

3. Aspartate 1-Decarboxylase, EC 4.1.1.11, 4.1.1.15
   L-aspartate + H+ → beta-alanine + CO2  (cytosol)
   Genes: 1169336.3.762.peg

4. beta-Alanyl-N(pai)-methyl-L-histidine hydrolase
   Anserine + H2O ⇌ 3-Methylhistidine + beta-alanine  (cytosol)
   Genes: WP_000444545.1

5. N-(D-1-carboxyethyl)-beta-alanine:NAD+ oxidoreductase(beta-alanine-forming)
   beta-Alanopine + H2O + NAD+ ⇌ beta-alanine + H+ + NADH + Pyruvate  (cytosol)
   Genes: WE1_RS19470 or WP_000624375.1

6. N-Acetyl-beta-alanine amidohydrolase
   H2O + N-Acetyl-beta-alanine ⇌ Acetate + beta-alanine  (cytosol)
   Genes: WE1_RS16705 or WP_001579684.1 or WP_000271154.1

7. beta-Alanyl-CoA cmmonia-lyase
   beta-Alanyl-CoA ⇌ H+ + Ammonium + acryloyl-CoA(4-)  (cytosol)
   Genes: WP_001230079.1 or WE1_RS00545

8. Beta-Aminopropion Aldehyde:NAD+ Oxidoreductase
   beta-Aminopropion aldehyde + H2O + NAD+ → beta-alanine + 2 H+ + NADH  (cytosol)
   Genes: (WP_000115933.1 or WP_000183978.1 or WP_001075686.1 or WP_000153502.1) or WE1_RS13300

Genes: WP_001075686.1, WP_000183978.1, WP_000115933.1, WP_000153502.1, WE1_RS13190, WE1_RS03335, WP_000799949.1, WP_001289165.1, WE1_RS13300, 1169336.3.762.peg, WP_001230079.1, WE1_RS00545, WP_000444545.1, WE1_RS19470, WP_000624375.1, WE1_RS16705, WP_001579684.1, WP_000271154.1